D-galactarate degradation I in an organism or community that the file does not name
Subsystem of IAI1 (AuReMe/MeneVal), a genome-scale metabolic model of an organism or community that the file does not name. It holds 4 reactions and 7 genes.

- galactarate => 5-dehydro-4-deoxy-D-glucarate + H2O in the cytosol. (D)-galactarate dehydrogenase, encoded by ECIAI1_3276.
- 5-dehydro-4-deoxy-D-glucarate <=> pyruvate + tartronate semialdehyde in the cytosol. alpha-dehydro-beta-deoxy-D-glucarate aldolase, encoded by (ECIAI1_4570) or (ECIAI1_3274).
- tartronate semialdehyde + NAD(P)H + H+ => D-glycerate + NAD(P)+ in the cytosol. tartronate semialdehyde reductase, encoded by (ECIAI1_3273) or (ECIAI1_0512).
- D-glycerate + ATP => H+ + 2-phospho-D-glycerate + ADP in the cytosol. glycerate kinase II, encoded by (ECIAI1_0516) or (ECIAI1_3272).

Genes: ECIAI1_3276, ECIAI1_0516, ECIAI1_3272, ECIAI1_4570, ECIAI1_3274, ECIAI1_3273, ECIAI1_0512